A KEGG organism pathway
Organism: Salinispira pacifica (Prokaryotes > Bacteria > Spirochaetota > Salinispira) (part 1 of 6)
Projected from a reference pathway through KEGG orthologs, so not all of it need apply to this organism.

Reaction sequence 1
(1) Acetyl-[acyl-carrier protein] + Malonyl-[acyl-carrier protein] <=> Acetoacetyl-[acp]. Acetyl-[acyl-carrier protein] + Malonyl-[acyl-carrier protein] <=> Acetoacetyl-[acp] + CO2 + Acyl-carrier protein (R04355, EC 2.3.1.179, 2.3.1.41). Catalysed by 3-oxoacyl-[acyl-carrier-protein] synthase I: L21SP2_0414; 3-oxoacyl-[acyl-carrier-protein] synthase II: L21SP2_0155, L21SP2_0425, L21SP2_2898.
(2) Acetoacetyl-[acp] <=> (3R)-3-Hydroxybutanoyl-[acyl-carrier protein]. (3R)-3-Hydroxybutanoyl-[acyl-carrier protein] + NADP+ <=> Acetoacetyl-[acp] + NADPH + H+ (R04533, EC 1.1.1.100). Catalysed by 3-oxoacyl-[acyl-carrier protein] reductase: L21SP2_0154, L21SP2_0415, L21SP2_1974.
(3) (3R)-3-Hydroxybutanoyl-[acyl-carrier protein] <=> But-2-enoyl-[acyl-carrier protein]. (3R)-3-Hydroxybutanoyl-[acyl-carrier protein] <=> But-2-enoyl-[acyl-carrier protein] + H2O (R04428, EC 4.2.1.59). Catalysed by 3-hydroxyacyl-[acyl-carrier-protein] dehydratase: L21SP2_0422, L21SP2_1110.
(4) But-2-enoyl-[acyl-carrier protein] <=> Butyryl-[acp]. Butyryl-[acp] + NAD+ <=> But-2-enoyl-[acyl-carrier protein] + NADH + H+ (R04429, EC 1.3.1.9). Catalysed by enoyl-[acyl-carrier protein] reductase / trans-2-enoyl-CoA reductase (NAD+): L21SP2_1616.
(5) Butyryl-[acp] + Malonyl-[acyl-carrier protein] <=> 3-Oxohexanoyl-[acp]. Butyryl-[acp] + Malonyl-[acyl-carrier protein] <=> 3-Oxohexanoyl-[acp] + CO2 + Acyl-carrier protein (R04952, EC 2.3.1.179, 2.3.1.41). Catalysed by 3-oxoacyl-[acyl-carrier-protein] synthase I: L21SP2_0414; 3-oxoacyl-[acyl-carrier-protein] synthase II: L21SP2_0155, L21SP2_0425, L21SP2_2898.
(6) 3-Oxohexanoyl-[acp] <=> (3R)-3-Hydroxyhexanoyl-[acyl-carrier protein]. (3R)-3-Hydroxyhexanoyl-[acyl-carrier protein] + NADP+ <=> 3-Oxohexanoyl-[acp] + NADPH + H+ (R04953, EC 1.1.1.100). Catalysed by 3-oxoacyl-[acyl-carrier protein] reductase: L21SP2_0154, L21SP2_0415, L21SP2_1974.
(7) (3R)-3-Hydroxyhexanoyl-[acyl-carrier protein] <=> trans-Hex-2-enoyl-[acp]. (3R)-3-Hydroxyhexanoyl-[acyl-carrier protein] <=> trans-Hex-2-enoyl-[acp] + H2O (R04954, EC 4.2.1.59). Catalysed by 3-hydroxyacyl-[acyl-carrier-protein] dehydratase: L21SP2_0422, L21SP2_1110.
(8) trans-Hex-2-enoyl-[acp] <=> Hexanoyl-[acp]. Hexanoyl-[acp] + NAD+ <=> trans-Hex-2-enoyl-[acp] + NADH + H+ (R04955, EC 1.3.1.9). Catalysed by enoyl-[acyl-carrier protein] reductase / trans-2-enoyl-CoA reductase (NAD+): L21SP2_1616.
(9) Hexanoyl-[acp] + Malonyl-[acyl-carrier protein] <=> 3-Oxooctanoyl-[acp]. Hexanoyl-[acp] + Malonyl-[acyl-carrier protein] <=> 3-Oxooctanoyl-[acp] + CO2 + Acyl-carrier protein (R04957, EC 2.3.1.179, 2.3.1.41). Catalysed by 3-oxoacyl-[acyl-carrier-protein] synthase I: L21SP2_0414; 3-oxoacyl-[acyl-carrier-protein] synthase II: L21SP2_0155, L21SP2_0425, L21SP2_2898.
(10) 3-Oxooctanoyl-[acp] <=> (3R)-3-Hydroxyoctanoyl-[acyl-carrier protein]. (3R)-3-Hydroxyoctanoyl-[acyl-carrier protein] + NADP+ <=> 3-Oxooctanoyl-[acp] + NADPH + H+ (R04536, EC 1.1.1.100). Catalysed by 3-oxoacyl-[acyl-carrier protein] reductase: L21SP2_0154, L21SP2_0415, L21SP2_1974.
(11) (3R)-3-Hydroxyoctanoyl-[acyl-carrier protein] <=> trans-Oct-2-enoyl-[acp]. (3R)-3-Hydroxyoctanoyl-[acyl-carrier protein] <=> trans-Oct-2-enoyl-[acp] + H2O (R04537, EC 4.2.1.59). Catalysed by 3-hydroxyacyl-[acyl-carrier-protein] dehydratase: L21SP2_0422, L21SP2_1110.
(12) trans-Oct-2-enoyl-[acp] <=> Octanoyl-[acp]. Octanoyl-[acp] + NAD+ <=> trans-Oct-2-enoyl-[acp] + NADH + H+ (R04958, EC 1.3.1.9). Catalysed by enoyl-[acyl-carrier protein] reductase / trans-2-enoyl-CoA reductase (NAD+): L21SP2_1616.
(13) Octanoyl-[acp] + Malonyl-[acyl-carrier protein] <=> 3-Oxodecanoyl-[acp]. Octanoyl-[acp] + Malonyl-[acyl-carrier protein] <=> 3-Oxodecanoyl-[acp] + CO2 + Acyl-carrier protein (R04960, EC 2.3.1.179, 2.3.1.41). Catalysed by 3-oxoacyl-[acyl-carrier-protein] synthase I: L21SP2_0414; 3-oxoacyl-[acyl-carrier-protein] synthase II: L21SP2_0155, L21SP2_0425, L21SP2_2898.
(14) 3-Oxodecanoyl-[acp] <=> (3R)-3-Hydroxydecanoyl-[acyl-carrier protein]. (3R)-3-Hydroxydecanoyl-[acyl-carrier protein] + NADP+ <=> 3-Oxodecanoyl-[acp] + NADPH (R04534, EC 1.1.1.100). Catalysed by 3-oxoacyl-[acyl-carrier protein] reductase: L21SP2_0154, L21SP2_0415, L21SP2_1974.
(15) (3R)-3-Hydroxydecanoyl-[acyl-carrier protein] <=> trans-Dec-2-enoyl-[acp]. (3R)-3-Hydroxydecanoyl-[acyl-carrier protein] <=> trans-Dec-2-enoyl-[acp] + H2O (R04535, EC 4.2.1.59). Catalysed by 3-hydroxyacyl-[acyl-carrier-protein] dehydratase: L21SP2_0422, L21SP2_1110.
(16) trans-Dec-2-enoyl-[acp] <=> Decanoyl-[acp]. Decanoyl-[acp] + NAD+ <=> trans-Dec-2-enoyl-[acp] + NADH + H+ (R04961, EC 1.3.1.9). Catalysed by enoyl-[acyl-carrier protein] reductase / trans-2-enoyl-CoA reductase (NAD+): L21SP2_1616.
(17) Decanoyl-[acp] + Malonyl-[acyl-carrier protein] <=> 3-Oxododecanoyl-[acp]. Decanoyl-[acp] + Malonyl-[acyl-carrier protein] <=> 3-Oxododecanoyl-[acp] + CO2 + Acyl-carrier protein (R04963, EC 2.3.1.179, 2.3.1.41). Catalysed by 3-oxoacyl-[acyl-carrier-protein] synthase I: L21SP2_0414; 3-oxoacyl-[acyl-carrier-protein] synthase II: L21SP2_0155, L21SP2_0425, L21SP2_2898.
(18) 3-Oxododecanoyl-[acp] <=> (3R)-3-Hydroxydodecanoyl-[acyl-carrier protein]. (3R)-3-Hydroxydodecanoyl-[acyl-carrier protein] + NADP+ <=> 3-Oxododecanoyl-[acp] + NADPH + H+ (R04964, EC 1.1.1.100). Catalysed by 3-oxoacyl-[acyl-carrier protein] reductase: L21SP2_0154, L21SP2_0415, L21SP2_1974.
(19) (3R)-3-Hydroxydodecanoyl-[acyl-carrier protein] <=> trans-Dodec-2-enoyl-[acp]. (3R)-3-Hydroxydodecanoyl-[acyl-carrier protein] <=> trans-Dodec-2-enoyl-[acp] + H2O (R04965, EC 4.2.1.59). Catalysed by 3-hydroxyacyl-[acyl-carrier-protein] dehydratase: L21SP2_0422, L21SP2_1110.
(20) trans-Dodec-2-enoyl-[acp] <=> Dodecanoyl-[acyl-carrier protein]. Dodecanoyl-[acyl-carrier protein] + NAD+ <=> trans-Dodec-2-enoyl-[acp] + NADH + H+ (R04724, EC 1.3.1.9). Catalysed by enoyl-[acyl-carrier protein] reductase / trans-2-enoyl-CoA reductase (NAD+): L21SP2_1616.
(21) Dodecanoyl-[acyl-carrier protein] + Malonyl-[acyl-carrier protein] <=> 3-Oxotetradecanoyl-[acp]. Dodecanoyl-[acyl-carrier protein] + Malonyl-[acyl-carrier protein] <=> 3-Oxotetradecanoyl-[acp] + CO2 + Acyl-carrier protein (R04726, EC 2.3.1.179, 2.3.1.41). Catalysed by 3-oxoacyl-[acyl-carrier-protein] synthase I: L21SP2_0414; 3-oxoacyl-[acyl-carrier-protein] synthase II: L21SP2_0155, L21SP2_0425, L21SP2_2898.
(22) 3-Oxotetradecanoyl-[acp] <=> (3R)-3-Hydroxytetradecanoyl-[acyl-carrier protein]. (3R)-3-Hydroxytetradecanoyl-[acyl-carrier protein] + NADP+ <=> 3-Oxotetradecanoyl-[acp] + NADPH + H+ (R04566, EC 1.1.1.100). Catalysed by 3-oxoacyl-[acyl-carrier protein] reductase: L21SP2_0154, L21SP2_0415, L21SP2_1974.
(23) (3R)-3-Hydroxytetradecanoyl-[acyl-carrier protein] <=> trans-Tetradec-2-enoyl-[acp]. (3R)-3-Hydroxytetradecanoyl-[acyl-carrier protein] <=> trans-Tetradec-2-enoyl-[acp] + H2O (R04568, EC 4.2.1.59). Catalysed by 3-hydroxyacyl-[acyl-carrier-protein] dehydratase: L21SP2_0422, L21SP2_1110.
(24) trans-Tetradec-2-enoyl-[acp] <=> Tetradecanoyl-[acp]. Tetradecanoyl-[acp] + NAD+ <=> trans-Tetradec-2-enoyl-[acp] + NADH + H+ (R04966, EC 1.3.1.9). Catalysed by enoyl-[acyl-carrier protein] reductase / trans-2-enoyl-CoA reductase (NAD+): L21SP2_1616.
(25) Tetradecanoyl-[acp] + Malonyl-[acyl-carrier protein] <=> 3-Oxohexadecanoyl-[acp]. Tetradecanoyl-[acp] + Malonyl-[acyl-carrier protein] <=> 3-Oxohexadecanoyl-[acp] + CO2 + Acyl-carrier protein (R04968, EC 2.3.1.179, 2.3.1.41). Catalysed by 3-oxoacyl-[acyl-carrier-protein] synthase I: L21SP2_0414; 3-oxoacyl-[acyl-carrier-protein] synthase II: L21SP2_0155, L21SP2_0425, L21SP2_2898.
(26) 3-Oxohexadecanoyl-[acp] <=> (3R)-3-Hydroxypalmitoyl-[acyl-carrier protein]. (3R)-3-Hydroxypalmitoyl-[acyl-carrier protein] + NADP+ <=> 3-Oxohexadecanoyl-[acp] + NADPH + H+ (R04543, EC 1.1.1.100). Catalysed by 3-oxoacyl-[acyl-carrier protein] reductase: L21SP2_0154, L21SP2_0415, L21SP2_1974.
(27) (3R)-3-Hydroxypalmitoyl-[acyl-carrier protein] <=> trans-Hexadec-2-enoyl-[acp]. (3R)-3-Hydroxypalmitoyl-[acyl-carrier protein] <=> trans-Hexadec-2-enoyl-[acp] + H2O (R04544, EC 4.2.1.59). Catalysed by 3-hydroxyacyl-[acyl-carrier-protein] dehydratase: L21SP2_0422, L21SP2_1110.
(28) trans-Hexadec-2-enoyl-[acp] <=> Hexadecanoyl-[acp]. Hexadecanoyl-[acp] + NAD+ <=> trans-Hexadec-2-enoyl-[acp] + NADH + H+ (R04969, EC 1.3.1.9). Catalysed by enoyl-[acyl-carrier protein] reductase / trans-2-enoyl-CoA reductase (NAD+): L21SP2_1616.

Reaction sequence 2
(1) 5-Phospho-alpha-D-ribose 1-diphosphate + L-Glutamine <=> 5-Phosphoribosylamine. 5-Phosphoribosylamine + Diphosphate + L-Glutamate <=> L-Glutamine + 5-Phospho-alpha-D-ribose 1-diphosphate + H2O (R01072, EC 2.4.2.14). Catalysed by amidophosphoribosyltransferase: L21SP2_1363.
(2) 5-Phosphoribosylamine <=> 5'-Phosphoribosylglycinamide. ATP + 5-Phosphoribosylamine + Glycine <=> ADP + Orthophosphate + 5'-Phosphoribosylglycinamide (R04144, EC 6.3.4.13). Catalysed by phosphoribosylamine---glycine ligase: L21SP2_1360.
(3) 5'-Phosphoribosylglycinamide <=> 5'-Phosphoribosyl-N-formylglycinamide. 10-Formyltetrahydrofolate + 5'-Phosphoribosylglycinamide <=> Tetrahydrofolate + 5'-Phosphoribosyl-N-formylglycinamide (R04325, EC 2.1.2.2). Catalysed by phosphoribosylglycinamide formyltransferase 1: L21SP2_1361.
(4) 5'-Phosphoribosyl-N-formylglycinamide <=> 2-(Formamido)-N1-(5'-phosphoribosyl)acetamidine. ATP + 5'-Phosphoribosyl-N-formylglycinamide + L-Glutamine + H2O <=> ADP + Orthophosphate + 2-(Formamido)-N1-(5'-phosphoribosyl)acetamidine + L-Glutamate (R04463, EC 6.3.5.3). Catalysed by phosphoribosylformylglycinamidine synthase subunit PurQ / glutaminase: L21SP2_0017; phosphoribosylformylglycinamidine synthase subunit PurSL: L21SP2_0016.
(5) 2-(Formamido)-N1-(5'-phosphoribosyl)acetamidine <=> Aminoimidazole ribotide. ATP + 2-(Formamido)-N1-(5'-phosphoribosyl)acetamidine <=> ADP + Orthophosphate + Aminoimidazole ribotide (R04208, EC 6.3.3.1). Catalysed by phosphoribosylformylglycinamidine cyclo-ligase: L21SP2_1362.
(6) Aminoimidazole ribotide <=> 5-Carboxyamino-1-(5-phospho-D-ribosyl)imidazole. ATP + Aminoimidazole ribotide + HCO3- <=> ADP + Orthophosphate + 5-Carboxyamino-1-(5-phospho-D-ribosyl)imidazole (R07404, EC 6.3.4.18). Catalysed by 5-(carboxyamino)imidazole ribonucleotide synthase: L21SP2_2979.
(7) 5-Carboxyamino-1-(5-phospho-D-ribosyl)imidazole <=> 1-(5-Phospho-D-ribosyl)-5-amino-4-imidazolecarboxylate (R07405, EC 5.4.99.18). Catalysed by 5-(carboxyamino)imidazole ribonucleotide mutase: L21SP2_2978.
(8) 1-(5-Phospho-D-ribosyl)-5-amino-4-imidazolecarboxylate <=> 1-(5'-Phosphoribosyl)-5-amino-4-(N-succinocarboxamide)-imidazole. ATP + 1-(5-Phospho-D-ribosyl)-5-amino-4-imidazolecarboxylate + L-Aspartate <=> ADP + Orthophosphate + 1-(5'-Phosphoribosyl)-5-amino-4-(N-succinocarboxamide)-imidazole (R04591, EC 6.3.2.6). Catalysed by phosphoribosylaminoimidazole-succinocarboxamide synthase: L21SP2_2844.
(9) 1-(5'-Phosphoribosyl)-5-amino-4-(N-succinocarboxamide)-imidazole <=> 1-(5'-Phosphoribosyl)-5-amino-4-imidazolecarboxamide. 1-(5'-Phosphoribosyl)-5-amino-4-(N-succinocarboxamide)-imidazole <=> Fumarate + 1-(5'-Phosphoribosyl)-5-amino-4-imidazolecarboxamide (R04559, EC 4.3.2.2). Catalysed by adenylosuccinate lyase: L21SP2_1846.
(10) 1-(5'-Phosphoribosyl)-5-amino-4-imidazolecarboxamide <=> 1-(5'-Phosphoribosyl)-5-formamido-4-imidazolecarboxamide. 10-Formyltetrahydrofolate + 1-(5'-Phosphoribosyl)-5-amino-4-imidazolecarboxamide <=> Tetrahydrofolate + 1-(5'-Phosphoribosyl)-5-formamido-4-imidazolecarboxamide (R04560, EC 2.1.2.3). Catalysed by phosphoribosylaminoimidazolecarboxamide formyltransferase / IMP cyclohydrolase: L21SP2_1851, L21SP2_1852.
(11) 1-(5'-Phosphoribosyl)-5-formamido-4-imidazolecarboxamide <=> IMP. IMP + H2O <=> 1-(5'-Phosphoribosyl)-5-formamido-4-imidazolecarboxamide (R01127, EC 3.5.4.10). Catalysed by phosphoribosylaminoimidazolecarboxamide formyltransferase / IMP cyclohydrolase: L21SP2_1851, L21SP2_1852.

Reaction sequence 3
(1) 5-Phospho-alpha-D-ribose 1-diphosphate <=> 1-(5-Phospho-D-ribosyl)-ATP. 1-(5-Phospho-D-ribosyl)-ATP + Diphosphate <=> ATP + 5-Phospho-alpha-D-ribose 1-diphosphate (R01071, EC 2.4.2.17). Catalysed by ATP phosphoribosyltransferase: L21SP2_1041; ATP phosphoribosyltransferase regulatory subunit: L21SP2_1042.
(2) 1-(5-Phospho-D-ribosyl)-ATP <=> Phosphoribosyl-AMP. 1-(5-Phospho-D-ribosyl)-ATP + H2O <=> Phosphoribosyl-AMP + Diphosphate (R04035, EC 3.6.1.31). Catalysed by phosphoribosyl-AMP cyclohydrolase / phosphoribosyl-ATP pyrophosphohydrolase: L21SP2_0080.
(3) Phosphoribosyl-AMP <=> 5-(5-Phospho-D-ribosylaminoformimino)-1-(5-phosphoribosyl)-imidazole-4-carboxamide. Phosphoribosyl-AMP + H2O <=> 5-(5-Phospho-D-ribosylaminoformimino)-1-(5-phosphoribosyl)-imidazole-4-carboxamide (R04037, EC 3.5.4.19). Catalysed by phosphoribosyl-AMP cyclohydrolase / phosphoribosyl-ATP pyrophosphohydrolase: L21SP2_0080.
(4) 5-(5-Phospho-D-ribosylaminoformimino)-1-(5-phosphoribosyl)-imidazole-4-carboxamide <=> N-(5'-Phospho-D-1'-ribulosylformimino)-5-amino-1-(5''-phospho-D-ribosyl)-4-imidazolecarboxamide (R04640, EC 5.3.1.16). Catalysed by phosphoribosylformimino-5-aminoimidazole carboxamide ribotide isomerase: L21SP2_0079.
(5) N-(5'-Phospho-D-1'-ribulosylformimino)-5-amino-1-(5''-phospho-D-ribosyl)-4-imidazolecarboxamide <=> D-erythro-1-(Imidazol-4-yl)glycerol 3-phosphate. N-(5'-Phospho-D-1'-ribulosylformimino)-5-amino-1-(5''-phospho-D-ribosyl)-4-imidazolecarboxamide + L-Glutamine <=> D-erythro-1-(Imidazol-4-yl)glycerol 3-phosphate + 1-(5'-Phosphoribosyl)-5-amino-4-imidazolecarboxamide + L-Glutamate (R04558, EC 4.3.2.10). Catalysed by imidazole glycerol-phosphate synthase subunit HisF: L21SP2_0804; imidazole glycerol-phosphate synthase subunit HisH: L21SP2_0803.
(6) D-erythro-1-(Imidazol-4-yl)glycerol 3-phosphate <=> 3-(Imidazol-4-yl)-2-oxopropyl phosphate. D-erythro-1-(Imidazol-4-yl)glycerol 3-phosphate <=> 3-(Imidazol-4-yl)-2-oxopropyl phosphate + H2O (R03457, EC 4.2.1.19). Catalysed by imidazoleglycerol-phosphate dehydratase: L21SP2_1040.
(7) 3-(Imidazol-4-yl)-2-oxopropyl phosphate <=> L-Histidinol phosphate. L-Histidinol phosphate + 2-Oxoglutarate <=> 3-(Imidazol-4-yl)-2-oxopropyl phosphate + L-Glutamate (R03243, EC 2.6.1.9). Catalysed by histidinol-phosphate aminotransferase: L21SP2_1706.
(8) L-Histidinol phosphate <=> L-Histidinol. L-Histidinol phosphate + H2O <=> L-Histidinol + Orthophosphate (R03013, EC 3.1.3.15). Catalysed by histidinol-phosphatase: L21SP2_1835.
(9) L-Histidinol <=> L-Histidinal. L-Histidinol + NAD+ <=> L-Histidinal + NADH + H+ (R03012, EC 1.1.1.23). Catalysed by histidinol dehydrogenase: L21SP2_1614.
(10) L-Histidinal <=> L-Histidine. L-Histidinal + H2O + NAD+ <=> L-Histidine + NADH + H+ (R01163, EC 1.1.1.23). Catalysed by histidinol dehydrogenase: L21SP2_1614.

Reaction sequence 4
(1) Cob(II)yrinate a,c diamide <=> Adenosyl cobyrinate a,c diamide. 2 ATP + 2 Cob(II)yrinate a,c diamide + [Reduced NADPH---hemoprotein reductase] <=> 2 Triphosphate + 2 Adenosyl cobyrinate a,c diamide + [Oxidized NADPH---hemoprotein reductase] (R12184, EC 2.5.1.17). Catalysed by cob(I)alamin adenosyltransferase: L21SP2_2065, L21SP2_2116.
(2) Adenosyl cobyrinate a,c diamide <=> Adenosyl cobyrinate hexaamide. Adenosyl cobyrinate a,c diamide + 4 L-Glutamine + 4 ATP + 4 H2O <=> Adenosyl cobyrinate hexaamide + 4 L-Glutamate + 4 Orthophosphate + 4 ADP (R05225, EC 6.3.5.10). Catalysed by adenosylcobyric acid synthase: L21SP2_2059.
(3) Adenosyl cobyrinate hexaamide <=> Adenosyl cobinamide. ATP + Adenosyl cobyrinate hexaamide + (R)-1-Aminopropan-2-ol <=> ADP + Orthophosphate + Adenosyl cobinamide (R07302, EC 6.3.1.10). Catalysed by adenosylcobinamide-phosphate synthase: L21SP2_2058.
(4) Adenosyl cobinamide <=> Adenosyl cobinamide phosphate. Adenosyl cobinamide + ATP <=> Adenosyl cobinamide phosphate + ADP (R05221, EC 2.7.1.156). Catalysed by adenosylcobinamide kinase / adenosylcobinamide-phosphate guanylyltransferase: L21SP2_2056. Alternatively: Adenosyl cobinamide + GTP <=> Adenosyl cobinamide phosphate + GDP (R06558, EC 2.7.1.156). Catalysed by adenosylcobinamide kinase / adenosylcobinamide-phosphate guanylyltransferase: L21SP2_2056.
  Alternative to steps 3-4: Adenosyl cobyrinate hexaamide <=> Adenosyl cobinamide phosphate. Adenosyl cobyrinate hexaamide + D-1-Aminopropan-2-ol O-phosphate + ATP <=> Adenosyl cobinamide phosphate + ADP + Orthophosphate (R06529, EC 6.3.1.10). Catalysed by adenosylcobinamide-phosphate synthase: L21SP2_2058.
(5) Adenosyl cobinamide phosphate <=> Adenosine-GDP-cobinamide. Adenosyl cobinamide phosphate + GTP <=> Adenosine-GDP-cobinamide + Diphosphate (R05222, EC 2.7.7.62). Catalysed by adenosylcobinamide kinase / adenosylcobinamide-phosphate guanylyltransferase: L21SP2_2056.
(6) New starting compound: Dimethylbenzimidazole <=> N1-(5-Phospho-alpha-D-ribosyl)-5,6-dimethylbenzimidazole. Nicotinate D-ribonucleotide + Dimethylbenzimidazole <=> Nicotinate + N1-(5-Phospho-alpha-D-ribosyl)-5,6-dimethylbenzimidazole + H+ (R04148, EC 2.4.2.21). Catalysed by nicotinate-nucleotide--dimethylbenzimidazole phosphoribosyltransferase: L21SP2_2055.
(7) N1-(5-Phospho-alpha-D-ribosyl)-5,6-dimethylbenzimidazole <=> alpha-Ribazole. N1-(5-Phospho-alpha-D-ribosyl)-5,6-dimethylbenzimidazole + H2O <=> alpha-Ribazole + Orthophosphate (R04594, EC 3.1.3.73). Catalysed by alpha-ribazole phosphatase: L21SP2_2053.
(8) Adenosine-GDP-cobinamide + alpha-Ribazole <=> Cobamide coenzyme. Cobamide coenzyme + GMP <=> Adenosine-GDP-cobinamide + alpha-Ribazole (R05223, EC 2.7.8.26). Catalysed by adenosylcobinamide-GDP ribazoletransferase: L21SP2_2054.

Reaction sequence 5 (genes listed for only part of it)
(1) alpha-D-Glucose <=> alpha-D-Glucose 6-phosphate. ATP + alpha-D-Glucose <=> ADP + alpha-D-Glucose 6-phosphate (R01786, EC 2.7.1.2). Catalysed by glucokinase: L21SP2_2422; glucokinase: L21SP2_2634, L21SP2_3483.
(2) alpha-D-Glucose 6-phosphate <=> D-Fructose 6-phosphate (R13199, EC 5.3.1.9). Catalysed by glucose-6-phosphate isomerase: L21SP2_0231.
(3) D-Fructose 6-phosphate <=> D-Fructose 1,6-bisphosphate. ATP + D-Fructose 6-phosphate <=> ADP + D-Fructose 1,6-bisphosphate (R00756, EC 2.7.1.11). Catalysed by 6-phosphofructokinase 1: L21SP2_0225.
(4) D-Fructose 1,6-bisphosphate <=> Glycerone phosphate + D-Glyceraldehyde 3-phosphate (R01068, EC 4.1.2.13). Catalysed by fructose-bisphosphate aldolase, class II: L21SP2_2969.
(5) Glycerone phosphate <=> D-Glyceraldehyde 3-phosphate. D-Glyceraldehyde 3-phosphate <=> Glycerone phosphate (R01015, EC 5.3.1.1). Catalysed by triosephosphate isomerase (TIM): L21SP2_1868.
(6) D-Glyceraldehyde 3-phosphate <=> 3-Phospho-D-glyceroyl phosphate. D-Glyceraldehyde 3-phosphate + Orthophosphate + NAD+ <=> 3-Phospho-D-glyceroyl phosphate + NADH + H+ (R01061, EC 1.2.1.12). Catalysed by glyceraldehyde 3-phosphate dehydrogenase (phosphorylating): L21SP2_1870.
(7) 3-Phospho-D-glyceroyl phosphate <=> 3-Phospho-D-glycerate. Reaction R01512. No gene is listed for this step.
(8) 3-Phospho-D-glycerate <=> 2-Phospho-D-glycerate. 2-Phospho-D-glycerate <=> 3-Phospho-D-glycerate (R01518, EC 5.4.2.11). Catalysed by 2,3-bisphosphoglycerate-dependent phosphoglycerate mutase: L21SP2_1678; 2,3-bisphosphoglycerate-dependent phosphoglycerate mutase: L21SP2_0083.
(9) 2-Phospho-D-glycerate <=> Phosphoenolpyruvate. 2-Phospho-D-glycerate <=> Phosphoenolpyruvate + H2O (R00658, EC 4.2.1.11). Catalysed by enolase 1/2/3: L21SP2_0179.
(10) Phosphoenolpyruvate <=> Pyruvate. ATP + Pyruvate <=> ADP + Phosphoenolpyruvate (R00200, EC 2.7.1.40). Catalysed by pyruvate kinase: L21SP2_2610.

Reaction sequence 6
(1) ADP <=> dADP. dADP + Thioredoxin disulfide + H2O <=> Thioredoxin + ADP (R02017, EC 1.17.4.1). Catalysed by ribonucleoside-diphosphate reductase alpha chain: L21SP2_3317; ribonucleoside-diphosphate reductase beta chain: L21SP2_3318.
(2) dADP <=> dATP. ATP + dADP <=> ADP + dATP (R01137, EC 2.7.4.6). Catalysed by nucleoside-diphosphate kinase: L21SP2_0302.
(3) New starting compound: GDP <=> dGDP. dGDP + Thioredoxin disulfide + H2O <=> GDP + Thioredoxin (R02019, EC 1.17.4.1). Catalysed by ribonucleoside-diphosphate reductase alpha chain: L21SP2_3317; ribonucleoside-diphosphate reductase beta chain: L21SP2_3318.
(4) dGDP <=> dGTP. ATP + dGDP <=> ADP + dGTP (R01857, EC 2.7.4.6). Catalysed by nucleoside-diphosphate kinase: L21SP2_0302.
(5) New starting compound: CDP <=> dCDP. dCDP + Thioredoxin disulfide + H2O <=> Thioredoxin + CDP (R02024, EC 1.17.4.1). Catalysed by ribonucleoside-diphosphate reductase alpha chain: L21SP2_3317; ribonucleoside-diphosphate reductase beta chain: L21SP2_3318.
(6) dCDP <=> dCTP. ATP + dCDP <=> ADP + dCTP (R02326, EC 2.7.4.6). Catalysed by nucleoside-diphosphate kinase: L21SP2_0302.
(7) New starting compound: UDP <=> dUDP. dUDP + Thioredoxin disulfide + H2O <=> Thioredoxin + UDP (R02018, EC 1.17.4.1). Catalysed by ribonucleoside-diphosphate reductase alpha chain: L21SP2_3317; ribonucleoside-diphosphate reductase beta chain: L21SP2_3318.
(8) dUDP <=> dUTP. ATP + dUDP <=> ADP + dUTP (R02331, EC 2.7.4.6). Catalysed by nucleoside-diphosphate kinase: L21SP2_0302.

Reaction sequence 7
(1) Phosphoenolpyruvate + D-Erythrose 4-phosphate <=> 2-Dehydro-3-deoxy-D-arabino-heptonate 7-phosphate. Phosphoenolpyruvate + D-Erythrose 4-phosphate + H2O <=> 2-Dehydro-3-deoxy-D-arabino-heptonate 7-phosphate + Orthophosphate (R01826, EC 2.5.1.54). Catalysed by 3-deoxy-7-phosphoheptulonate synthase: L21SP2_0430, L21SP2_2433; 3-deoxy-7-phosphoheptulonate synthase: L21SP2_3259.
(2) 2-Dehydro-3-deoxy-D-arabino-heptonate 7-phosphate <=> 3-Dehydroquinate. 2-Dehydro-3-deoxy-D-arabino-heptonate 7-phosphate <=> 3-Dehydroquinate + Orthophosphate (R03083, EC 4.2.3.4). Catalysed by 3-dehydroquinate synthase: L21SP2_0807.
(3) 3-Dehydroquinate <=> 3-Dehydroshikimate. 3-Dehydroquinate <=> 3-Dehydroshikimate + H2O (R03084, EC 4.2.1.10). Catalysed by 3-dehydroquinate dehydratase / shikimate dehydrogenase: L21SP2_0279.
(4) 3-Dehydroshikimate <=> Shikimate. Shikimate + NADP+ <=> 3-Dehydroshikimate + NADPH + H+ (R02413, EC 1.1.1.25). Catalysed by 3-dehydroquinate dehydratase / shikimate dehydrogenase: L21SP2_0279.
(5) Shikimate <=> Shikimate 3-phosphate. ATP + Shikimate <=> ADP + Shikimate 3-phosphate (R02412, EC 2.7.1.71). Catalysed by shikimate kinase: L21SP2_2193.
(6) Shikimate 3-phosphate <=> 5-O-(1-Carboxyvinyl)-3-phosphoshikimate. Phosphoenolpyruvate + Shikimate 3-phosphate <=> Orthophosphate + 5-O-(1-Carboxyvinyl)-3-phosphoshikimate (R03460, EC 2.5.1.19). Catalysed by 3-phosphoshikimate 1-carboxyvinyltransferase: L21SP2_3239.
(7) 5-O-(1-Carboxyvinyl)-3-phosphoshikimate <=> Chorismate. 5-O-(1-Carboxyvinyl)-3-phosphoshikimate <=> Chorismate + Orthophosphate (R01714, EC 4.2.3.5). Catalysed by chorismate synthase: L21SP2_2194.

Reaction sequence 8
(1) Oxaloacetate + Acetyl-CoA <=> Citrate. Citrate + CoA <=> Acetyl-CoA + H2O + Oxaloacetate (R00351, EC 2.3.3.1). Catalysed by citrate synthase: L21SP2_2103, L21SP2_2870.
(2) Citrate <=> Isocitrate. Citrate <=> cis-Aconitate + H2O (R01325, EC 4.2.1.3). Catalysed by aconitate hydratase: L21SP2_3340. Then: Isocitrate <=> cis-Aconitate + H2O (R01900, EC 4.2.1.3). Catalysed by aconitate hydratase: L21SP2_3340. Alternatively: Citrate <=> Isocitrate (R01324, EC 4.2.1.3). Catalysed by aconitate hydratase: L21SP2_3340.
(3) Isocitrate <=> 2-Oxoglutarate. Isocitrate + NADP+ <=> Oxalosuccinate + NADPH + H+ (R01899, EC 1.1.1.42). Catalysed by isocitrate dehydrogenase: L21SP2_0852, L21SP2_2407. Then: Oxalosuccinate <=> 2-Oxoglutarate + CO2 (R00268, EC 1.1.1.42). Catalysed by isocitrate dehydrogenase: L21SP2_0852, L21SP2_2407. Alternatively: Isocitrate + NADP+ <=> 2-Oxoglutarate + CO2 + NADPH + H+ (R00267, EC 1.1.1.42). Catalysed by isocitrate dehydrogenase: L21SP2_0852, L21SP2_2407.

Reaction sequence 9
(1) Acetyl-CoA + Oxaloacetate <=> Citrate. Reaction R00351 (L21SP2_2103, L21SP2_2870), as in step 1 of reaction sequence 8.
(2) Citrate <=> cis-Aconitate. Reaction R01325 (L21SP2_3340), as in step 2 of reaction sequence 8.
(3) cis-Aconitate <=> Isocitrate. Reaction R01900 (L21SP2_3340), as in step 2 of reaction sequence 8.
(4) Isocitrate <=> Glyoxylate. Isocitrate <=> Succinate + Glyoxylate (R00479, EC 4.1.3.1). Catalysed by isocitrate/methylisocitrate lyase: L21SP2_2543.
(5) Acetyl-CoA + Glyoxylate <=> (S)-Malate. (S)-Malate + CoA <=> Acetyl-CoA + H2O + Glyoxylate (R00472, EC 2.3.3.9). Catalysed by malate synthase: L21SP2_2544.
(6) (S)-Malate <=> Oxaloacetate. (S)-Malate + NAD+ <=> Oxaloacetate + NADH + H+ (R00342, EC 1.1.1.37). Catalysed by malate dehydrogenase: L21SP2_2810.

Reaction sequence 10
(1) L-Aspartate <=> 4-Phospho-L-aspartate. ATP + L-Aspartate <=> ADP + 4-Phospho-L-aspartate (R00480, EC 2.7.2.4). Catalysed by aspartate kinase: L21SP2_0924, L21SP2_2137; bifunctional aspartokinase / homoserine dehydrogenase 1: L21SP2_0072.
(2) 4-Phospho-L-aspartate <=> L-Aspartate 4-semialdehyde. L-Aspartate 4-semialdehyde + Orthophosphate + NADP+ <=> 4-Phospho-L-aspartate + NADPH + H+ (R02291, EC 1.2.1.11). Catalysed by aspartate-semialdehyde dehydrogenase: L21SP2_0925.
(3) L-Aspartate 4-semialdehyde <=> L-Homoserine. L-Homoserine + NAD+ <=> L-Aspartate 4-semialdehyde + NADH + H+ (R01773, EC 1.1.1.3). Catalysed by homoserine dehydrogenase: L21SP2_0207; bifunctional aspartokinase / homoserine dehydrogenase 1: L21SP2_0072. Alternatively: L-Homoserine + NADP+ <=> L-Aspartate 4-semialdehyde + NADPH + H+ (R01775, EC 1.1.1.3). Catalysed by homoserine dehydrogenase: L21SP2_0207; bifunctional aspartokinase / homoserine dehydrogenase 1: L21SP2_0072.
(4) L-Homoserine <=> O-Phospho-L-homoserine. ATP + L-Homoserine <=> ADP + O-Phospho-L-homoserine (R01771, EC 2.7.1.39). Catalysed by phosphoserine / homoserine phosphotransferase: L21SP2_3274.
(5) O-Phospho-L-homoserine <=> L-Threonine. O-Phospho-L-homoserine + H2O <=> L-Threonine + Orthophosphate (R01466, EC 4.2.3.1). Catalysed by threonine synthase: L21SP2_0073.

Reaction sequence 11
(1) UDP <=> dUDP. Reaction R02018 (L21SP2_3317, L21SP2_3318), as in step 7 of reaction sequence 6.
(2) dUDP <=> dUTP. Reaction R02331 (L21SP2_0302), as in step 8 of reaction sequence 6.
(3) dUTP <=> dUMP. dUTP + H2O <=> dUMP + Diphosphate (R02100, EC 3.6.1.23). Catalysed by dUTP diphosphatase: L21SP2_1808.
(4) dUMP <=> dTMP. 5,10-Methylenetetrahydrofolate + dUMP + NADPH + H+ <=> Tetrahydrofolate + dTMP + NADP+ (R06613, EC 2.1.1.148). Catalysed by thymidylate synthase (FAD): L21SP2_3476.
(5) dTMP <=> dTDP. ATP + dTMP <=> ADP + dTDP (R02094, EC 2.7.4.9). Catalysed by dTMP kinase: L21SP2_1824.
(6) dTDP <=> dTTP. ATP + dTDP <=> ADP + dTTP (R02093, EC 2.7.4.6). Catalysed by nucleoside-diphosphate kinase: L21SP2_0302.

Reaction sequence 12
(1) UMP <=> UDP. ATP + UMP <=> ADP + UDP (R00158, EC 2.7.4.22). Catalysed by uridylate kinase: L21SP2_0169.
(2) UDP <=> UTP. ATP + UDP <=> ADP + UTP (R00156, EC 2.7.4.6). Catalysed by nucleoside-diphosphate kinase: L21SP2_0302.
(3) UTP <=> CTP. ATP + UTP + Ammonia <=> ADP + Orthophosphate + CTP (R00571, EC 6.3.4.2). Catalysed by CTP synthase: L21SP2_3301. Alternatively: ATP + UTP + L-Glutamine + H2O <=> ADP + Orthophosphate + CTP + L-Glutamate (R00573, EC 6.3.4.2). Catalysed by CTP synthase: L21SP2_3301.
(4) CTP <=> CDP. ATP + CDP <=> ADP + CTP (R00570, EC 2.7.4.6). Catalysed by nucleoside-diphosphate kinase: L21SP2_0302.

Reaction sequence 13
(1) L-Aspartate <=> 4-Phospho-L-aspartate. Reaction R00480 (L21SP2_0924, L21SP2_2137, L21SP2_0072), as in step 1 of reaction sequence 10.
(2) 4-Phospho-L-aspartate <=> L-Aspartate 4-semialdehyde. Reaction R02291 (L21SP2_0925), as in step 2 of reaction sequence 10.
(3) L-Aspartate 4-semialdehyde <=> L-2,4-Diaminobutanoate. L-Glutamate + L-Aspartate 4-semialdehyde <=> 2-Oxoglutarate + L-2,4-Diaminobutanoate (R06977, EC 2.6.1.76). Catalysed by diaminobutyrate-2-oxoglutarate transaminase: L21SP2_2140.
(4) L-2,4-Diaminobutanoate <=> N(gamma)-Acetyldiaminobutyrate. L-2,4-Diaminobutanoate + Acetyl-CoA <=> N(gamma)-Acetyldiaminobutyrate + CoA (R06978, EC 2.3.1.178). Catalysed by L-2,4-diaminobutyric acid acetyltransferase: L21SP2_2141.
(5) N(gamma)-Acetyldiaminobutyrate <=> Ectoine. N(gamma)-Acetyldiaminobutyrate <=> H2O + Ectoine (R06979, EC 4.2.1.108). Catalysed by L-ectoine synthase: L21SP2_2139.

Reaction sequence 14
(1) L-Aspartate <=> Iminoaspartate. L-Aspartate + Oxygen <=> Iminoaspartate + Hydrogen peroxide (R00481, EC 1.4.3.16). Catalysed by L-aspartate oxidase: L21SP2_1446.
(2) Iminoaspartate <=> Quinolinate. Quinolinate + 2 H2O + Orthophosphate <=> Iminoaspartate + Glycerone phosphate (R04292, EC 2.5.1.72). Catalysed by quinolinate synthase: L21SP2_2613.
(3) Quinolinate <=> Nicotinate D-ribonucleotide. Nicotinate D-ribonucleotide + Diphosphate + CO2 <=> Quinolinate + 5-Phospho-alpha-D-ribose 1-diphosphate (R03348, EC 2.4.2.19). Catalysed by nicotinate-nucleotide pyrophosphorylase (carboxylating): L21SP2_1445.
(4) Nicotinate D-ribonucleotide <=> Deamino-NAD+. ATP + Nicotinate D-ribonucleotide <=> Diphosphate + Deamino-NAD+ (R03005, EC 2.7.7.1, 2.7.7.18). Catalysed by nicotinate-nucleotide adenylyltransferase: L21SP2_1441; HTH-type transcriptional regulator, transcriptional repressor of NAD biosynthesis genes: L21SP2_3484.

Name of this pathway: Metabolic pathways - Salinispira pacifica
KEGG pathway slr01100
Class: Pathway map
